bin39_SPAdes_re-assembly_contigs.fa_assembly.RAST.mdl (vicru93/Community-scale-metabolic-modelling-in-AD): Cofactor and Prosthetic Group Biosynthesis
Organism: an organism or community that the file does not name
6 reactions.
The model file names no subsystems; reactions are grouped by the subsystem or pathway that their identifiers have in BiGG, VMH, KEGG or MetaCyc, so a group may be only a fragment of its pathway.

1. O-Succinylbenzoyl-CoA 1,4-dihydroxy-2-naphthoate-lyase, EC 4.1.3.36
   Succinylbenzoyl-CoA => CoA + 1-4-Dihydroxy-2-naphthoate  (cytosol)
   Rhea 15528; KEGG R04150; MetaNetX MNXR142018, MNXR102012

2. 2-octaprenyl-6-methoxyphenol hydroxylase (anaerobic)
   2-Octaprenyl-6-methoxyphenol + 3 H2O + 2 ATP + NAD => 2-Octaprenyl-6-methoxy-1,4-benzoquinol + NADH + 2 ADP + 2 Phosphate + 3 H+  (cytosol)
   MetaNetX MNXR138672

3. protoporphyrinogen oxidase (anaerobic), EC 1.3.3.4
   ProtoporphyrinogenIX + 3 Fumarate => Protoporphyrin + 3 Succinate  (cytosol)
   MetaNetX MNXR103130

4. S-adenosylmethione:2-demethylmenaquinone methyltransferase
   S-Adenosyl-L-methionine + 2-Demethylmenaquinone 8 => S-Adenosyl-homocysteine + H+ + Menaquinone 8  (cytosol)
   MetaNetX MNXR95823

5. 2-Octaprenyl-3-methyl-6-methoxy-1,4-benzoquinol hydroxylase (anaerobic)
   2-Octaprenyl3-methyl-6-methoxy- 1,4-benzoquinol + 3 H2O + 2 ATP + NAD => NADH + 2 ADP + 2 Phosphate + 3 H+ + 2-Octaprenyl-3-methyl-5-hydroxy-6-methoxy-1,4-benzoquinol  (cytosol)
   MetaNetX MNXR138670

6. 2-Octaprenylphenol hydroxylase (anaerobic)
   2-Octaprenylphenol + 3 H2O + 2 ATP + NAD => 2-Octaprenyl-6-hydroxyphenol + NADH + 2 ADP + 2 Phosphate + 3 H+  (cytosol)
   MetaNetX MNXR102204